tarmodooiiiuuu (hongzhonglu/AlphaGEM): Glutathione metabolism
Organism: Saccharomyces cerevisiae S288C
23 reactions and 20 genes.

1. hydrogen peroxide reductase (thioredoxin), EC 1.11.1.15
   H+ + hydrogen peroxide + TRX1 → 2 H2O + TRX1 disulphide  (compartment p)
   Genes: O14463 and O14313
   Evidence: PMID 14640681
   Note: MetaNetX ID curated (PR #220) | model.S(608,437) curated (PR #222)

2. thioredoxin, EC 1.11.1.15
   H+ + hydrogen peroxide + TRX1 → 2 H2O + TRX1 disulphide  (nucleus)
   Genes: (O14463 and O94561) or (O94561 and O14463)
   Evidence: PMID 12730197
   Note: MetaNetX ID curated (PR #220) | model.S(607,795) curated (PR #222)

3. thioredoxin reductase (NADPH), EC 1.8.1.7, 1.8.1.9
   NADPH + TRX1 disulphide → NADP(+) + TRX1  (mitochondrion)
   Genes: O94504 and P78965
   Evidence: PMID 15701801
   Note: alternative MetaNetX ID MNXR137353 (PR #220) | model.S(606,797) curated (PR #222)

4. Glutathione S-transferase 1 (EC 2.5.1.18) (GST-I)
   RX + glutathione ⇌ HX + R-S-glutathione  (er)
   Genes: Q9P6M1
   Note: added after new annotation (PR #142) | MetaNetX ID curated (PR #220)

5. Glutathione S-transferase omega-like 2 (EC 2.5.1.18) (Extracellular mutant protein 4) (Glutathione-dependent dehydroascorbate reductase) (EC 1.8.5.1)
   RX + glutathione ⇌ HX + R-S-glutathione  (compartment p)
   Genes: O94524
   Note: added after new annotation (PR #142) | MetaNetX ID curated (PR #220)

6. Glutathione S-transferase omega-like 2 (EC 2.5.1.18) (Extracellular mutant protein 4) (Glutathione-dependent dehydroascorbate reductase) (EC 1.8.5.1)
   2 glutathione + dehydroascorbate ⇌ glutathione disulfide + ascorbate  (compartment p)
   Genes: O94524
   Note: added after new annotation (PR #142) | MetaNetX ID curated (PR #220)

7. Cys-Gly metallodipeptidase DUG1 (EC 3.4.13.-) (Deficient in utilization of glutathione protein 1) (GSH degradosomal complex subunit DUG1)
   H2O + R-S-Cysteinylglycine ⇌ L-glycine + S-Substituted L-cysteine  (cytosol)
   Genes: Q9P6I2
   Note: added after new annotation (PR #142)

8. glutathione synthetase, EC 6.3.2.3
   ATP + L-gamma-glutamyl-L-cysteine + L-glycine → ADP + glutathione + H+ + phosphate  (cytosol)
   Genes: P35669

9. g-glutamyltransferase, EC 2.3.2.2, 3.4.19.13
   glutathione + L-alanine → L-cysteinylglycine + L-gamma-glutamyl-L-alanine  (cytosol)
   Genes: O14194

10. L-cysteinylglycine dipeptidase, EC 3.4.13.-
   H2O + L-cysteinylglycine ⇌ L-cysteine + L-glycine  (cytosol)
   Genes: Q9P6I2
   Note: added after new annotation (PR #142)

11. gamma-glutamylcysteine synthetase, EC 6.3.2.2
   ATP + L-cysteine + L-glutamate → ADP + H+ + L-gamma-glutamyl-L-cysteine + phosphate  (cytosol)
   Genes: Q09768

12. Deaminated glutathione amidase (dGSH amidase) (EC 3.5.1.-) (Nitrilase homolog 1)
   H2O + N-(4-oxoglutarate)-L-cysteinylglycine ⇌ 2-oxoglutarate + L-cysteinylglycine  (cytosol)
   Genes: O94660
   Note: added after new annotation (PR #142)

13. glutathione peridoxase, EC 1.11.1.15, 1.11.1.9
   2 glutathione + hydrogen peroxide → glutathione disulfide + 2 H2O  (cytosol)
   Genes: O59827 or O36032 or O59858
   Note: rxnDirection curated (PR #227)

14. glutathione oxidoreductase, EC 1.8.1.7
   glutathione disulfide + H+ + NADPH → 2 glutathione + NADP(+)  (cytosol)
   Genes: O36032 and P78965

15. Glutathione-specific gamma-glutamylcyclotransferase (Gamma-GCG) (EC 4.3.2.-)
   glutathione → L-cysteinylglycine + 5-oxo-L-proline  (cytosol)
   Genes: P87305
   Note: added after new annotation (PR #142)

16. 5-oxo-L-proline amidohydrolase (ATP-hydrolysing), EC 3.5.2.9
   ATP + 2 H2O + 5-oxo-L-proline → ADP + H+ + L-glutamate + phosphate  (cytosol)
   Genes: Q10094
   Note: added after new annotation (PR #142) | MetaNetX ID curated (PR #220)

17. Glutathione S-transferase 1 (EC 2.5.1.18) (GST-I)
   glutathione + RX ⇌ HX + R-S-glutathione  (cytosol)
   Genes: O94524
   Note: added after new annotation (PR #142) | MetaNetX ID curated (PR #220)

18. glutathione:dehydroascorbate oxidoreductase, EC 2.5.1.18, 1.8.5.1
   2 glutathione + dehydroascorbate ⇌ glutathione disulfide + ascorbate  (cytosol)
   Genes: O94524
   Note: added after new annotation (PR #142) | MetaNetX ID curated (PR #220)

19. Deaminated glutathione amidase (dGSH amidase) (EC 3.5.1.-) (Nitrilase homolog 1)
   H2O + N-(4-oxoglutarate)-L-cysteinylglycine ⇌ 2-oxoglutarate + L-cysteinylglycine  (mitochondrion)
   Genes: O94660
   Note: added after new annotation (PR #142)

20. glutathione oxidoreductase, EC 1.8.1.7
   glutathione disulfide + H+ + NADPH → 2 glutathione + NADP(+)  (mitochondrion)
   Genes: Q9HDW8 and P78965
   Evidence: PMID 14672937

21. glutathione peroxidase, mitochondria
   2 glutathione + hydrogen peroxide → glutathione disulfide + 2 H2O  (mitochondrion)
   Genes: Q9HDW8
   Evidence: PMID 12138088
   Note: rxnDirection curated (PR #227)

22. hydrogen peroxide reductase (thioredoxin), EC 1.11.1.15
   H+ + hydrogen peroxide + TRX1 → 2 H2O + TRX1 disulphide  (cytosol)
   Genes: O74887 and O14463
   Evidence: PMID 15210711
   Note: MetaNetX ID curated (PR #220) | model.S(601,435) curated (PR #222)

23. thioredoxin reductase (NADPH), EC 1.8.1.9
   NADPH + TRX1 disulphide → NADP(+) + TRX1  (cytosol)
   Genes: (Q92375 and O14463) or Q92375
   Note: alternative MetaNetX ID MNXR137353 (PR #220) | model.S(601,796) curated (PR #222)

Genes: O14194, Q09768, O36032, P78965, Q9HDW8, O59827, O59858, P35669, O74887, O14463, O14313, O94561, Q92375, O94504, P87305, Q9P6M1, O94524, Q10094, Q9P6I2, O94660